Model Exported from COBRA Toolbox (emilpaulitz/PCM): MetaCyc:ornithine-citrulline shuttle
Organism: an organism or community that the file does not name
3 reactions and 4 genes.

1. Carbamoyl-phosphate:L-ornithine carbamoyltransferase (R01398), EC 2.1.3.3
   L-Ornithine + Carbamoyl phosphate <-> Orthophosphate + L-Citrulline  (chloroplast)
   Genes: ATBay_0_1G67920

2. CBP synthase (CBPS_h), EC 6.3.5.5
   H2O, water + 2 Adenosine 5-triphosphate + Glutamine + Bicarbonate -> 2 Adenosine 5-diphosphate + Orthophosphate + Glutamate + 2 H+, proton + Carbamoyl phosphate  (chloroplast)
   Genes: ATBay_0_1G36850 and ATBay_0_3G36840

3. Gln synthetase (GlnS_h), EC 6.3.1.2
   Adenosine 5-triphosphate + Ammonia + Glutamate -> Adenosine 5-diphosphate + Orthophosphate + Glutamine + H+, proton  (chloroplast)
   Genes: ATBay_0_5G35890

Genes: ATBay_0_1G67920, ATBay_0_1G36850, ATBay_0_3G36840, ATBay_0_5G35890